Pathway: Carbapenem biosynthesis - Pseudomonas aeruginosa NCGM 1900
KEGG pathway paeb00332
Organism: Pseudomonas aeruginosa NCGM 1900 (Prokaryotes > Bacteria > other Gammaproteobacteria > Pseudomonas)
The steps and any description are KEGG's general ones. This genome's genes are matched to them by orthology.
Class: Metabolism > Biosynthesis of other secondary metabolites

## Reactions
- L-Glutamate => L-Glutamyl 5-phosphate. ATP + L-Glutamate <=> ADP + L-Glutamyl 5-phosphate (R00239, EC 2.7.2.11). Catalysed by glutamate 5-kinase: proB (NCGM1900_2403).
- L-Glutamyl 5-phosphate => L-Glutamate 5-semialdehyde. L-Glutamate 5-semialdehyde + Orthophosphate + NADP+ <=> L-Glutamyl 5-phosphate + NADPH + H+ (R03313, EC 1.2.1.41). Catalysed by glutamate-5-semialdehyde dehydrogenase: proA (NCGM1900_0956).
